One subsystem of SRR9220028.asm1 (Gibbons-Lab/2021_microbiome_course_data), a genome-scale metabolic model of an organism or community that the file does not name: 25 reactions and 10 genes.
The model file names no subsystems; reactions are grouped by the subsystem or pathway that their identifiers have in BiGG, VMH, KEGG or MetaCyc, so a group may be only a fragment of its pathway.

- 3-Oxooctadecanoyl-CoA + CoA ⇌ Acetyl-CoA + Palmitoyl-CoA (n-C16:0CoA) in the cytosol. Acetyl-CoA acyltransferase (hexadecanoyl-CoA), (r), encoded by k141_24_48. Rhea 35279, 35280; MetaNetX MNXR95204.
- 2 Acetyl-CoA ⇌ Acetoacetyl-CoA + CoA in the cytosol. Acetyl-CoA C-acetyltransferase (EC 2.3.1.9), encoded by k141_24_48. Rhea 21036, 21037; KEGG R00238; MetaNetX MNXR95194.
- Acetoacetyl-CoA + H+ + NADH ⇌ (S)-3-Hydroxybutanoyl-CoA + NAD+ in the cytosol. 3-hydroxyacyl-CoA dehydrogenase (acetoacetyl-CoA) (EC 1.1.1.35), encoded by k141_39_39. Rhea 30799, 30800; KEGG R01975; MetaNetX MNXR100541.
- (S)-3-Hydroxybutanoyl-CoA ⇌ Crotonoyl-CoA + H2O in the cytosol. 3-hydroxyacyl-CoA dehydratase (3-hydroxybutanoyl-CoA) (EC 4.2.1.150, 4.2.1.17, 4.2.1.55), encoded by k141_26_8. Rhea 26558, 26559; KEGG R03026; MetaNetX MNXR97883.
- Acetyl-CoA + Butanoyl-CoA ⇌ 3-Oxohexanoyl-CoA + CoA in the cytosol. Acetyl-CoA C-acyltransferase (butanoyl-CoA) (r) (EC 2.3.1.16, 2.3.1.9), encoded by k141_24_48. Rhea 31111, 31112; KEGG R01177; MetaNetX MNXR95196.
- Acetyl-CoA + Hexanoyl-CoA (n-C6:0CoA) ⇌ 3-Oxooctanoyl-CoA + CoA in the cytosol. Acetyl-CoA C-acyltransferase (hexanoyl-CoA) (r) (EC 2.3.1.9), encoded by k141_24_48. MetaNetX MNXR95197.
- Acetyl-CoA + Octanoyl-CoA (n-C8:0CoA) ⇌ 3-Oxodecanoyl-CoA + CoA in the cytosol. Acetyl-CoA C-acyltransferase (octanoyl-CoA) (r) (EC 2.3.1.16, 2.3.1.9), encoded by k141_24_48. Rhea 31087, 31088; KEGG R03778; MetaNetX MNXR95198.
- Acetyl-CoA + Decanoyl-CoA (n-C10:0CoA) ⇌ 3-Oxododecanoyl-CoA + CoA in the cytosol. Acetyl-CoA C-acyltransferase (decanoyl-CoA) (r) (EC 2.3.1.9), encoded by k141_24_48. MetaNetX MNXR95199.
- Acetyl-CoA + Dodecanoyl-CoA (n-C12:0CoA) ⇌ 3-Oxotetradecanoyl-CoA + CoA in the cytosol. Acetyl-CoA C-acyltransferase (dodecanoyl-CoA) (r) (EC 2.3.1.16, 2.3.1.9), encoded by k141_24_48. Rhea 31091, 31092; KEGG R03858; MetaNetX MNXR95201.
- Acetyl-CoA + Tetradecanoyl-CoA (n-C14:0CoA) ⇌ 3-Oxohexadecanoyl-CoA + CoA in the cytosol. Acetyl-CoA C-acyltransferase (tetradecanoyl-CoA) (r) (EC 2.3.1.155, 2.3.1.16, 2.3.1.9), encoded by k141_24_48. Rhea 18161, 18162; KEGG R03991; MetaNetX MNXR95203.
- Acetyl-CoA + ATP + Bicarbonate → ADP + H+ + Malonyl CoA + Phosphate in the cytosol. Acetyl-CoA carboxylase (EC 6.4.1.2), encoded by k141_1_38 or k141_1_39 or k141_1_40 or k141_21_18 or (k141_1_38 and k141_1_39) or (k141_1_38 and k141_1_40) or (k141_1_36 and k141_1_38 and k141_1_39 and k141_1_40) or (k141_1_36 and k141_1_38 and k141_1_39 and k141_1_40 and k141_21_18). Rhea 11308, 11309; KEGG R00742; MetaNetX MNXR95219.
- Acyl carrier protein + Malonyl CoA ⇌ CoA + Malonyl-[acyl-carrier protein] in the cytosol. Malonyl-CoA-ACP transacylase (EC 2.3.1.-, 2.3.1.0, 2.3.1.39, 2.3.1.85, 2.3.1.86), encoded by k141_1_33 or k141_39_71 or (k141_1_33 and k141_39_71). KEGG R01626; MetaNetX MNXR101421.
- Acetyl-CoA + Propanoyl-CoA ⇌ 3-Ocopentanoyl-CoA + CoA in the cytosol. Acetyl-CoA C-acyltransferase (3-oxovaleryl-CoA), encoded by k141_24_48. MetaNetX MNXR105195.
- 3-Ocopentanoyl-CoA + H+ + NADH ⇌ 3-Hydroxypentoyl-CoA + NAD+ in the cytosol. 3-hydroxyacyl-CoA dehydrogenase (3-hydroxyacyl-CoA dehydrogenase (3-oxovaleryl-CoA)), no gene assigned. MetaNetX MNXR100745.
- 3-Hydroxypentoyl-CoA ⇌ H2O + Pent-2-enoyl-CoA in the cytosol. 3-hydroxyacyl-CoA dehydratase (3-hydroxypentanoyl-CoA), encoded by k141_26_8. MetaNetX MNXR105198.
- Tetradecenoyl-CoA (n-C14:1CoA) ⇌ Trans-Tetradec-2-enoyl-CoA in the cytosol. 3-cis-2-trans-enoyl-CoA isomerase (EC 5.3.3.8), encoded by k141_26_8. MetaNetX MNXR96940.
- (S)-3-Hydroxytetradecanoyl-CoA ⇌ H2O + Trans-Tetradec-2-enoyl-CoA in the cytosol. 3-hydroxyacyl-CoA dehydratase (3-hydroxytetradecanoyl-CoA) (EC 4.2.1.17, 4.2.1.74), encoded by k141_26_8. Rhea 31171, 31172; KEGG R04740; MetaNetX MNXR97891.
- Hexadecenoyl-CoA (n-C16:1CoA) ⇌ Trans-Hexadec-2-enoyl-CoA in the cytosol. 3-cis-2-trans-enoyl-CoA isomerase (EC 5.3.3.8), encoded by k141_26_8. MetaNetX MNXR96941.
- (S)-3-Hydroxyhexadecanoyl-CoA ⇌ H2O + Trans-Hexadec-2-enoyl-CoA in the cytosol. 3-hydroxyacyl-CoA dehydratase (3-hydroxyhexadecanoyl-CoA) (EC 4.2.1.17, 4.2.1.74), encoded by k141_26_8. Rhea 31163, 31164; KEGG R04738; MetaNetX MNXR97892.
- Octadecenoyl-CoA (n-C18:1CoA) ⇌ Trans-Octadec-2-enoyl-CoA in the cytosol. 3-cis-2-trans-enoyl-CoA isomerase (EC 5.3.3.8), encoded by k141_26_8. MetaNetX MNXR96942.
- (S)-3-Hydroxyoctadecanoyl-CoA ⇌ H2O + Trans-Octadec-2-enoyl-CoA in the cytosol. 3-hydroxyacyl-CoA dehydratase (3-hydroxyoctadecanoyl-CoA) (EC 4.2.1.134, 4.2.1.17), encoded by k141_26_8. MetaNetX MNXR97893.
- (S)-3-Hydroxyhexanoyl-CoA ⇌ H2O + Trans-Hex-2-enoyl-CoA in the cytosol. 3-hydroxyacyl-CoA dehydratase (3-hydroxyhexanoyl-CoA) (EC 4.2.1.17, 4.2.1.74), encoded by k141_26_8. Rhea 30547, 30548; KEGG R04749; MetaNetX MNXR97886.
- (S)-3-Hydroxyoctanoyl-CoA ⇌ H2O + Trans-Oct-2-enoyl-CoA in the cytosol. 3-hydroxyacyl-CoA dehydratase (3-hydroxyoctanoyl-CoA) (EC 4.2.1.17, 4.2.1.74), encoded by k141_26_8. Rhea 31199, 31200; KEGG R04746; MetaNetX MNXR97888.
- (S)-3-Hydroxydecanoyl-CoA ⇌ Trans-Dec-2-enoyl-CoA + H2O in the cytosol. 3-hydroxyacyl-CoA dehydratase (3-hydroxydecanoyl-CoA) (EC 4.2.1.17, 4.2.1.74), encoded by k141_26_8. Rhea 31191, 31192; KEGG R04744; MetaNetX MNXR97889.
- (S)-3-Hydroxydodecanoyl-CoA ⇌ Trans-Dodec-2-enoyl-CoA + H2O in the cytosol. 3-hydroxyacyl-CoA dehydratase (3-hydroxydodecanoyl-CoA) (EC 4.2.1.17, 4.2.1.74), encoded by k141_26_8. Rhea 31075, 31076; KEGG R04170; MetaNetX MNXR97890.

Genes: k141_24_48, k141_1_38, k141_1_39, k141_1_40, k141_21_18, k141_1_36, k141_26_8, k141_39_39, k141_1_33, k141_39_71

Subsystem: Membrane Lipid Metabolism